Terpenoid backbone biosynthesis in Enterococcus faecium VAN 476
Subsystem of AGORA2 Enterococcus faecium VAN 476, a genome-scale metabolic model of Enterococcus faecium VAN 476, version 2.01. It holds 12 reactions and 5 genes.

1. 1-deoxy-D-xylulose 5-phosphate synthase (DXPS), EC 4.1.3.37
   Glyceraldehyde 3-phosphate + H+ + Pyruvate => CO2 + 1-deoxy-D-xylulose 5-phosphate  (cytosol)
   Genes: 1169278.3.1493.peg

2. 1-deoxy-D-xylulose reductoisomerase (DXPRIi), EC 1.1.1.267
   1-deoxy-D-xylulose 5-phosphate + H+ + NADPH => 2-C-methyl-D-erythritol 4-phosphate + NADP+  (cytosol)

3. 2-C-methyl-D-erythritol 4-phosphate cytidylyltransferase (MEPCT), EC 2.7.7.60
   2-C-methyl-D-erythritol 4-phosphate + CTP + H+ => 4-(cytidine 5-diphospho)-2-C-methyl-D-erythritol + Diphosphate  (cytosol)
   Genes: WOY_RS14875

4. 4-(cytidine 5-diphospho)-2-C-methyl-D-erythritol kinase (CDPMEK), EC 2.7.1.148
   4-(cytidine 5-diphospho)-2-C-methyl-D-erythritol + ATP => 2-phospho-4-(cytidine 5-diphospho)-2-C-methyl-D-erythritol + ADP + H+  (cytosol)
   Genes: WOY_RS03605

5. 2-C-methyl-D-erythritol 2,4-cyclodiphosphate synthase (MECDPS), EC 4.6.1.12
   2-phospho-4-(cytidine 5-diphospho)-2-C-methyl-D-erythritol => 2-C-methyl-D-erythritol 2,4-cyclodiphosphate + CMP  (cytosol)

6. 2C-methyl-D-erythritol 2,4 cyclodiphosphate dehydratase (MECDPDH2), EC 1.17.7.1
   2-C-methyl-D-erythritol 2,4-cyclodiphosphate + NADH => 1-hydroxy-2-methyl-2-(E)-butenyl 4-diphosphate + H2O + NAD+  (cytosol)

7. 1-hydroxy-2-methyl-2-(E)-butenyl 4-diphosphate reductase (dmpp) (DMPPS), EC 1.17.1.2
   1-hydroxy-2-methyl-2-(E)-butenyl 4-diphosphate + H+ + NADH => Dimethylallyl diphosphate + H2O + NAD+  (cytosol)

8. geranylgeranyltranstransferase (GGTT), EC 2.5.1.81
   2-trans,6-trans,10-trans-geranylgeranyl diphosphate(3-) + Isopentenyl diphosphate => all-trans-Pentaprenyl diphosphate + Diphosphate  (cytosol)
   Genes: WOY_RS04050 or WOY_RS04055

9. trans-pentaprenyltranstransferase (PPTT), EC 2.5.1.90
   Isopentenyl diphosphate + all-trans-Pentaprenyl diphosphate => all-trans-Hexaprenyl diphosphate + Diphosphate  (cytosol)
   Genes: WOY_RS04050 or WOY_RS04055

10. trans-hexaprenyltranstransferase (HEXTT), EC 2.5.1.30
   all-trans-Hexaprenyl diphosphate + Isopentenyl diphosphate => all-trans-Heptaprenyl diphosphate + Diphosphate  (cytosol)
   Genes: WOY_RS04055 and WOY_RS04050

11. all-trans-Heptaprenyltransferase (HETT), EC 2.5.1.90
   all-trans-Heptaprenyl diphosphate + Isopentenyl diphosphate => all-trans-Octaprenyl diphosphate + Diphosphate  (cytosol)

12. prenyl transferase (PREN), EC 2.5.1.30
   Farnesyl diphosphate + 4 Isopentenyl diphosphate => all-trans-Heptaprenyl diphosphate + 4 Diphosphate  (cytosol)